AGORA2 Escherichia coli DEC2E: Primary amine metabolism
Organism: Escherichia coli DEC2E
4 reactions and 5 genes.

reaction | equation | compartment | EC | gene rule | PMID
N-Methyl-2-oxoglutaramate methylamidohydrolase | H2O + N-Methyl-2-oxoglutaramate <=> 2-Oxoglutarate + methylammonium | cytosol | - | BD19_RS03495 | -
Octopamine hydro-lyase (deaminating) | p-Hydroxyphenylethanolamine <=> (4-hydroxyphenyl)acetaldehyde + Ammonium | cytosol | - | WP_001339803.1 or BD19_RS11895 | -
NADH:trimethylamine-N-oxide oxidoreductase, irreversible | FAD + H2O + trimethylamine => FADH2 + H+ + Trimethylamine N-oxide | cytosol | - | BD19_RS14375 or BD19_RS12930 | -
NADH:trimethylamine-N-oxide oxidorductase, irreversible | 2 H+ + NADH + Trimethylamine N-oxide => H2O + NAD+ + trimethylamine | cytosol | - | BD19_RS14375 or BD19_RS12930 | -

Genes: BD19_RS14375, BD19_RS12930, BD19_RS03495, WP_001339803.1, BD19_RS11895